Cardiolipin Biosynthesis CL(i-12:0/i-22:0/i-14:0/i-21:0) (SMP0054452, PW055360)

Organism: Homo sapiens
Category: Disease

Summary
Cardiolipin (CL) is an important component of the inner mitochondrial membrane where it constitutes about 20% of the total lipid composition. It is essential for the optimal function of numerous enzymes that are involved in mitochondrial energy metabolism. (Wikipedia) Cardiolipin biosynthesis occurs mainly in the mitochondria, but there also exists an alternative synthesis route for CDP-diacylglycerol that takes place in the endoplasmic reticulum. This second route may supplement this pathway. All membrane-localized enzymes are coloured dark green in the image. First, dihydroxyacetone phosphate (or glycerone phosphate) from glycolysis is used by the cytosolic enzyme glycerol-3-phosphate dehydrogenase [NAD(+)] to synthesize sn-glycerol 3-phosphate. Second, the mitochondrial outer membrane enzyme glycerol-3-phosphate acyltransferase esterifies an acyl-group to the sn-1 position of sn-glycerol 3-phosphate to form 1-acyl-sn-glycerol 3-phosphate (lysophosphatidic acid or LPA). Third, the enzyme 1-acyl-sn-glycerol-3-phosphate acyltransferase converts LPA into phosphatidic acid (PA or 1,2-diacyl-sn-glycerol 3-phosphate) by esterifying an acyl-group to the sn-2 position of the glycerol backbone. PA is then transferred to the inner mitochondrial membrane to continue cardiolipin synthesis. Fourth, magnesium-dependent phosphatidate cytidylyltransferase catalyzes the conversion of PA into CDP-diacylglycerol. Fifth, CDP-diacylglycerol--glycerol-3-phosphate 3-phosphatidyltransferase synthesizes phosphatidylglycerophosphate (PGP). Sixth, phosphatidylglycerophosphatase and protein-tyrosine phosphatase dephosphorylates PGP to form phosphatidylglycerol (PG). Last, cardiolipin synthase catalyzes the synthesis of cardiolipin by transferring a phosphatidyl group from a second CDP-diacylglycerol to PG. It requires a divalent metal cation cofactor. Newly synthesized cardiolipins undergo remodeling, a process carried out by the enzyme tafazzin. A mutated tafazzin gene disrupts this post-synthetic remodeling and causes Barth syndrome (BTHS), an X-linked human disease (PMID: 16973164). BTHS patients seem to lack acyl specificity and consequently, many potential cardiolipin species can exist (PMID: 16226238).

Steps
1. NADH + Dihydroxyacetone phosphate + Hydrogen Ion => NAD + Glycerol 3-phosphate; enzyme: Glycerol-3-phosphate dehydrogenase [NAD(+)], cytoplasmic (GPD1)
2. Isododecanoyl-CoA + Glycerol 3-phosphate => Coenzyme A + LPA(i-12:0/0:0); enzyme: Glycerol-3-phosphate acyltransferase 1, mitochondrial (GPAM)
3. LPA(i-12:0/0:0) + Isodocosanoyl-CoA => Coenzyme A + PA(i-12:0/i-22:0); enzyme: 1-acyl-sn-glycerol-3-phosphate acyltransferase epsilon (AGPAT5)
4. PA(i-12:0/i-22:0) + Cytidine triphosphate => CDP-DG(i-12:0/i-22:0) + Pyrophosphate; enzyme: Phosphatidate cytidylyltransferase 2 (CDS2); EC 2.7.7.41
5. CDP-DG(i-12:0/i-22:0) + Glycerol 3-phosphate => Cytidine monophosphate + PGP(i-12:0/i-22:0); enzyme: CDP-diacylglycerol--glycerol-3-phosphate 3-phosphatidyltransferase, mitochondrial (PGS1); EC 2.7.8.5
6. Water + PGP(i-12:0/i-22:0) => PG(i-12:0/i-22:0) + Phosphate; enzyme: Phosphatidylglycerophosphatase and protein-tyrosine phosphatase 1 (PTPMT1)
7. PG(i-12:0/i-22:0) + CDP-DG(i-14:0/i-21:0) => Cytidine monophosphate + CL(i-12:0/i-22:0/i-14:0/i-21:0); enzyme: Cardiolipin synthase (CRLS1)

Linked pathways
Glycolysis via Dihydroxyacetone phosphate

Proteins
Phosphatidate cytidylyltransferase 2 (CDS2, O95674); Cardiolipin synthase (CRLS1, Q9UJA2); CDP-diacylglycerol--glycerol-3-phosphate 3-phosphatidyltransferase, mitochondrial (PGS1, Q32NB8); Glycerol-3-phosphate acyltransferase 1, mitochondrial (GPAM, Q9HCL2); Glycerol-3-phosphate dehydrogenase [NAD(+)], cytoplasmic (GPD1, P21695); Phosphatidylglycerophosphatase and protein-tyrosine phosphatase 1 (PTPMT1, Q8WUK0); 1-acyl-sn-glycerol-3-phosphate acyltransferase epsilon (AGPAT5, Q9NUQ2)

Metabolites
CDP-DG(i-12:0/i-22:0); CDP-DG(i-14:0/i-21:0); CL(i-12:0/i-22:0/i-14:0/i-21:0); Coenzyme A; Cytidine monophosphate; Cytidine triphosphate; Dihydroxyacetone phosphate; Glycerol 3-phosphate; Hydrogen Ion; Isodocosanoyl-CoA; Isododecanoyl-CoA; LPA(i-12:0/0:0); NAD; NADH; PA(i-12:0/i-22:0); PG(i-12:0/i-22:0); PGP(i-12:0/i-22:0); Phosphate; Pyrophosphate; Water

References
PMID 16678169, PMID 21173190, PMID 22409430, PMID 18238778, PMID 16460752, PMID 24549054, PMID 7772607, PMID 14702039, PMID 17974005